Fatty acid synthesis in Streptococcus agalactiae BSU451
Subsystem of AGORA2 Streptococcus agalactiae BSU451, a genome-scale metabolic model of Streptococcus agalactiae BSU451, version 2.01. It holds 120 reactions and 9 genes.

reaction | equation | compartment | EC | gene rule | PMID
10-methyl-undecanoyl-ACPmalonyl-[acyl-carrier-protein] C-acyltransferase (decarboxylating) | 10-methyl-undecanoyl-ACP + H+ + Malonyl-[acyl-carrier protein] => 12-methyl-3-oxo-tridecanoyl-ACP + acyl carrier protein + CO2 | cytosol | 2.3.1.41 | (SAG0101_RS119170 or SAG0101_RS114005) and SAG0101_RS119195 | -
12-methyl-3-oxo-tridecanoyl-ACPNADP+ oxidoreductase | 12-methyl-3-oxo-tridecanoyl-ACP + H+ + NADPH <=> 12-methyl-3-hydroxy-tridecanoyl-ACP + NADP+ | cytosol | 1.1.1.100 | SAG0101_RS119175 or SAG0101_RS113970 | -
12-methyl-tridecanoyl-ACPmalonyl-[acyl-carrier-protein] C-acyltransferase (decarboxylating) | 12-methyl-tridecanoyl-ACP + H+ + Malonyl-[acyl-carrier protein] => 14-methyl-3-oxo-pentadecanoyl-ACP + acyl carrier protein + CO2 | cytosol | 2.3.1.41 | (SAG0101_RS119170 or SAG0101_RS114005) and SAG0101_RS119195 | -
14-methyl-3-oxo-pentadecanoyl-ACPNADP+ oxidoreductase | 14-methyl-3-oxo-pentadecanoyl-ACP + H+ + NADPH <=> 14-methyl-3-hydroxy-pentadecanoyl-ACP + NADP+ | cytosol | 1.1.1.100 | SAG0101_RS113970 or SAG0101_RS119175 | -
2-methylpropionyl-ACPmalonyl-[acyl-carrier-protein] C-acyltransferase (decarboxylating) | 2-methylpropionyl-ACP,isobutyryl-ACP + H+ + Malonyl-[acyl-carrier protein] => 4-methyl-3-oxo-pentanoyl-ACP + acyl carrier protein + CO2 | cytosol | 2.3.1.41 | (SAG0101_RS114005 or SAG0101_RS119170) and SAG0101_RS119195 | -
4-methyl-3-oxo-pentanoyl-ACPNADP+ oxidoreductase | 4-methyl-3-oxo-pentanoyl-ACP + H+ + NADPH <=> 4-methyl-3-hydroxy-pentanoyl-ACP + NADP+ | cytosol | 1.1.1.100 | SAG0101_RS119175 or SAG0101_RS113970 | -
3-methylbutanoyl-ACPmalonyl-[acyl-carrier-protein] C-acyltransferase (decarboxylating) | 3-methylbutanoyl-ACP,isovaleryl-ACP + H+ + Malonyl-[acyl-carrier protein] => 5-methyl-3-oxo-hexanoyl-ACP + acyl carrier protein + CO2 | cytosol | 2.3.1.41 | (SAG0101_RS114005 or SAG0101_RS119170) and SAG0101_RS119195 | -
5-methyl-3-oxo-hexanoyl-ACPNADP+ oxidoreductase | 5-methyl-3-oxo-hexanoyl-ACP + H+ + NADPH <=> 5-methyl-3-hydroxy-hexanoyl-ACP + NADP+ | cytosol | 1.1.1.100 | SAG0101_RS113970 or SAG0101_RS119175 | -
5-methyl-3-hydroxy-hexanoyl-ACP hydro-lyase | 5-methyl-3-hydroxy-hexanoyl-ACP => 5-methyl-trans-hex-2-enoyl-ACP + H2O | cytosol | 4.2.1.59 | - | -
5mthex2eACP[c][e]:nad[c]P+ oxidoreductase (A-specific) | 5-methyl-trans-hex-2-enoyl-ACP + H+ + NADPH => 5-methyl-hexanoyl-ACP + NADP+ | cytosol | 1.3.1.10 | - | -
5-methyl-hexanoyl-ACPmalonyl-[acyl-carrier-protein] C-acyltransferase (decarboxylating) | 5-methyl-hexanoyl-ACP + H+ + Malonyl-[acyl-carrier protein] => 7-methyl-3-oxo-octanoyl-ACP + acyl carrier protein + CO2 | cytosol | 2.3.1.41 | SAG0101_RS119195 and (SAG0101_RS119170 or SAG0101_RS114005) | -
7-methyl-3-oxo-octanoyl-ACPNADP+ oxidoreductase | 7-methyl-3-oxo-octanoyl-ACP + H+ + NADPH <=> 7-methyl-3-hydroxy-octanoyl-ACP + NADP+ | cytosol | 1.1.1.100 | SAG0101_RS113970 or SAG0101_RS119175 | -
7-methyl-3-hydroxy-octanoyl-ACP hydro-lyase | 7-methyl-3-hydroxy-octanoyl-ACP => 7-methyl-trans-oct-2-enoyl-ACP + H2O | cytosol | 4.2.1.59 | - | -
7mtoct2eACP[c][e]:nad[c]P+ oxidoreductase (A-specific) | 7-methyl-trans-oct-2-enoyl-ACP + H+ + NADPH => 7-methyl-octanoyl-ACP + NADP+ | cytosol | 1.3.1.10 | - | -
7-methyl-octanoyl-ACPmalonyl-[acyl-carrier-protein] C-acyltransferase (decarboxylating) | 7-methyl-octanoyl-ACP + H+ + Malonyl-[acyl-carrier protein] => 9-methyl-3-oxo-decanoyl-ACP + acyl carrier protein + CO2 | cytosol | 2.3.1.41 | SAG0101_RS119195 and (SAG0101_RS114005 or SAG0101_RS119170) | -
9-methyl-3-oxo-decanoyl-ACPNADP+ oxidoreductase | 9-methyl-3-oxo-decanoyl-ACP + H+ + NADPH <=> 9-methyl-3-hydroxy-decanoyl-ACP + NADP+ | cytosol | 1.1.1.100 | SAG0101_RS119175 or SAG0101_RS113970 | -
9-methyl-3-hydroxy-decanoyl-ACP hydro-lyase | 9-methyl-3-hydroxy-decanoyl-ACP => 9-methyl-trans-dec-2-enoyl-ACP + H2O | cytosol | 4.2.1.59 | - | -
9-methyl-trans-dec-2-enoyl-ACPNAD+ oxidoreductase (A-specific) | 9-methyl-trans-dec-2-enoyl-ACP + H+ + NADH => 9-methyl-decanoyl-ACP + NAD+ | cytosol | 1.3.1.9 | - | -
9-methyl-decanoyl-ACPmalonyl-[acyl-carrier-protein] C-acyltransferase (decarboxylating) | 9-methyl-decanoyl-ACP + H+ + Malonyl-[acyl-carrier protein] => 11-methyl-3-oxo-dodecanoyl-ACP + acyl carrier protein + CO2 | cytosol | 2.3.1.41 | SAG0101_RS119195 and (SAG0101_RS114005 or SAG0101_RS119170) | -
11-methyl-3-oxo-dodecanoyl-ACPNADP+ oxidoreductase | 11-methyl-3-oxo-dodecanoyl-ACP + H+ + NADPH <=> 11-methyl-3-hydroxy-dodecanoyl-ACP + NADP+ | cytosol | 1.1.1.100 | SAG0101_RS119175 or SAG0101_RS113970 | -
11-methyl-3-hydroxy-dodecanoyl-ACP hydro-lyase | 11-methyl-3-hydroxy-dodecanoyl-ACP => 11-methyl-trans-dodec-2-enoyl-ACP + H2O | cytosol | 4.2.1.59 | - | -
11-methyl-trans-dodec-2-enoyl-ACPNAD+ oxidoreductase (A-specific) | 11-methyl-trans-dodec-2-enoyl-ACP + H+ + NADH => 11-methyl-dodecanoyl-ACP + NAD+ | cytosol | 1.3.1.9 | - | -
11-methyl-dodecanoyl-ACPmalonyl-[acyl-carrier-protein] C-acyltransferase (decarboxylating) | 11-methyl-dodecanoyl-ACP + H+ + Malonyl-[acyl-carrier protein] => 13-methyl-3-oxo-tetra-decanoyl-ACP + acyl carrier protein + CO2 | cytosol | 2.3.1.41 | SAG0101_RS119195 and (SAG0101_RS119170 or SAG0101_RS114005) | -
13-methyl-3-oxo-tetra-decanoyl-ACPNADP+ oxidoreductase | 13-methyl-3-oxo-tetra-decanoyl-ACP + H+ + NADPH <=> 13-methyl-3-hydroxy-tetra-decanoyl-ACP + NADP+ | cytosol | 1.1.1.100 | SAG0101_RS113970 or SAG0101_RS119175 | -
13-methyl-3-hydroxy-tetra-decanoyl-ACP hydro-lyase | 13-methyl-3-hydroxy-tetra-decanoyl-ACP => 13-methyl-trans-tetra-dec-2-enoyl-ACP + H2O | cytosol | 4.2.1.59 | - | -
13-methyl-trans-tetra-dec-2-enoyl-ACPNAD+ oxidoreductase (A-specific) | 13-methyl-trans-tetra-dec-2-enoyl-ACP + H+ + NADH => 13-methyl-tetra-decanoyl-ACP + NAD+ | cytosol | 1.3.1.9 | - | -
13-methyl-tetra-decanoyl-ACPmalonyl-[acyl-carrier-protein] C-acyltransferase (decarboxylating) | 13-methyl-tetra-decanoyl-ACP + H+ + Malonyl-[acyl-carrier protein] => 15-methyl-3-oxo-hexa-decanoyl-ACP + acyl carrier protein + CO2 | cytosol | 2.3.1.41 | SAG0101_RS119195 and (SAG0101_RS114005 or SAG0101_RS119170) | -
15-methyl-3-oxo-hexa-decanoyl-ACPNADP+ oxidoreductase | 15-methyl-3-oxo-hexa-decanoyl-ACP + H+ + NADPH <=> 15-methyl-3-hydroxy-hexa-decanoyl-ACP + NADP+ | cytosol | 1.1.1.100 | SAG0101_RS113970 or SAG0101_RS119175 | -
15-methyl-3-hydroxy-hexa-decanoyl-ACP hydro-lyase | 15-methyl-3-hydroxy-hexa-decanoyl-ACP => 15-methyl-trans-hexa-dec-2-enoyl-ACP + H2O | cytosol | 4.2.1.59 | - | -
15-methyl-trans-hexa-dec-2-enoyl-ACPNAD+ oxidoreductase (A-specific) | 15-methyl-trans-hexa-dec-2-enoyl-ACP + H+ + NADH => 15-methyl-hexa-decanoyl-ACP + NAD+ | cytosol | 1.3.1.9 | - | -
4-methyl-3-oxo-hexanoyl-ACPmalonyl-[acyl-carrier-protein] C-acyltransferase (decarboxylating) | 2-methylbutanoyl-ACP,2-methylbutyryl-ACP + H+ + Malonyl-[acyl-carrier protein] => 4-methyl-3-oxo-hexanoyl-ACP + acyl carrier protein + CO2 | cytosol | 2.3.1.41 | SAG0101_RS119195 and (SAG0101_RS114005 or SAG0101_RS119170) | -
4-methyl-3-oxo-hexanoyl-ACPNADP+ oxidoreductase | 4-methyl-3-oxo-hexanoyl-ACP + H+ + NADPH <=> 4-methyl-3-hydroxy-hexanoyl-ACP + NADP+ | cytosol | 1.1.1.100 | SAG0101_RS119175 or SAG0101_RS113970 | -
4-methyl-3-hydroxy-hexanoyl-ACP hydro-lyase | 4-methyl-3-hydroxy-hexanoyl-ACP => 4-methyl-trans-hex-2-enoyl-ACP + H2O | cytosol | 4.2.1.59 | - | -
4mthex2eACP[c][e]:nad[c]P+ oxidoreductase (A-specific) | 4-methyl-trans-hex-2-enoyl-ACP + H+ + NADPH => 4-methyl-hexanoyl-ACP + NADP+ | cytosol | 1.3.1.10 | - | -
4-methyl-hexanoyl-ACPmalonyl-[acyl-carrier-protein] C-acyltransferase (decarboxylating) | 4-methyl-hexanoyl-ACP + H+ + Malonyl-[acyl-carrier protein] => 6-methyl-3-oxo-octanoyl-ACP + acyl carrier protein + CO2 | cytosol | 2.3.1.41 | (SAG0101_RS119170 or SAG0101_RS114005) and SAG0101_RS119195 | -
6-methyl-3-oxo-octanoyl-ACPNADP+ oxidoreductase | 6-methyl-3-oxo-octanoyl-ACP + H+ + NADPH <=> 6-methyl-3-hydroxy-octanoyl-ACP + NADP+ | cytosol | 1.1.1.100 | SAG0101_RS113970 or SAG0101_RS119175 | -
6-methyl-3-hydroxy-octanoyl-ACP hydro-lyase | 6-methyl-3-hydroxy-octanoyl-ACP => 6-methyl-trans-oct-2-enoyl-ACP + H2O | cytosol | 4.2.1.59 | - | -
6-methyl-trans-oct-2-enoyl-ACPNAD+ oxidoreductase (A-specific) | 6-methyl-trans-oct-2-enoyl-ACP + H+ + NADH => 6-methyl-octanoyl-ACP + NAD+ | cytosol | 1.3.1.9 | - | -
6-methyl-octanoyl-ACPmalonyl-[acyl-carrier-protein] C-acyltransferase (decarboxylating) | 6-methyl-octanoyl-ACP + H+ + Malonyl-[acyl-carrier protein] => 8-methyl-3-oxo-decanoyl-ACP + acyl carrier protein + CO2 | cytosol | 2.3.1.41 | (SAG0101_RS119170 or SAG0101_RS114005) and SAG0101_RS119195 | -
8-methyl-3-oxo-decanoyl-ACPNADP+ oxidoreductase | 8-methyl-3-oxo-decanoyl-ACP + H+ + NADPH <=> 8-methyl-3-hydroxy-decanoyl-ACP + NADP+ | cytosol | 1.1.1.100 | SAG0101_RS119175 or SAG0101_RS113970 | -
8-methyl-3-hydroxy-decanoyl-ACP hydro-lyase | 8-methyl-3-hydroxy-decanoyl-ACP => 8-methyl-trans-dec-2-enoyl-ACP + H2O | cytosol | 4.2.1.59 | - | -
8-methyl-trans-dec-2-enoyl-ACPNAD+ oxidoreductase (A-specific) | 8-methyl-trans-dec-2-enoyl-ACP + H+ + NADH => 8-methyl-decanoyl-ACP + NAD+ | cytosol | 1.3.1.9 | - | -
8-methyl-decanoyl-ACPmalonyl-[acyl-carrier-protein] C-acyltransferase (decarboxylating) | 8-methyl-decanoyl-ACP + H+ + Malonyl-[acyl-carrier protein] => 10-methyl-3-oxo-dodecanoyl-ACP + acyl carrier protein + CO2 | cytosol | 2.3.1.41 | (SAG0101_RS119170 or SAG0101_RS114005) and SAG0101_RS119195 | -
10-methyl-3-oxo-dodecanoyl-ACPNADP+ oxidoreductase | 10-methyl-3-oxo-dodecanoyl-ACP + H+ + NADPH <=> 10-methyl-3-hydroxy-dodecanoyl-ACP + NADP+ | cytosol | 1.1.1.100 | SAG0101_RS119175 or SAG0101_RS113970 | -
10-methyl-3-hydroxy-dodecanoyl-ACP hydro-lyase | 10-methyl-3-hydroxy-dodecanoyl-ACP => 10-methyl-trans-dodec-2-enoyl-ACP + H2O | cytosol | 4.2.1.59 | - | -
10mtddec2eACP[c][e]:nad[c]P+ oxidoreductase (A-specific) | 10-methyl-trans-dodec-2-enoyl-ACP + H+ + NADPH => 10-methyl-dodecanoyl-ACP + NADP+ | cytosol | 1.3.1.10 | - | -
10-methyl-dodecanoyl-ACPmalonyl-[acyl-carrier-protein] C-acyltransferase (decarboxylating) | 10-methyl-dodecanoyl-ACP + H+ + Malonyl-[acyl-carrier protein] => 12-methyl-3-oxo-tetra-decanoyl-ACP + acyl carrier protein + CO2 | cytosol | 2.3.1.41 | SAG0101_RS119195 and (SAG0101_RS114005 or SAG0101_RS119170) | -
12-methyl-3-oxo-tetra-decanoyl-ACPNADP+ oxidoreductase | 12-methyl-3-oxo-tetra-decanoyl-ACP + H+ + NADPH <=> 12-methyl-3-hydroxy-tetra-decanoyl-ACP + NADP+ | cytosol | 1.1.1.100 | SAG0101_RS113970 or SAG0101_RS119175 | -
12-methyl-3-hydroxy-tetra-decanoyl-ACP hydro-lyase | 12-methyl-3-hydroxy-tetra-decanoyl-ACP => 12-methyl-trans-tetra-dec-2-enoyl-ACP + H2O | cytosol | 4.2.1.59 | - | -
12-methyl-trans-tetra-dec-2-enoyl-ACPNAD+ oxidoreductase (A-specific) | 12-methyl-trans-tetra-dec-2-enoyl-ACP + H+ + NADH => 12-methyl-tetra-decanoyl-ACP + NAD+ | cytosol | 1.3.1.9 | - | -
12-methyl-tetra-decanoyl-ACPmalonyl-[acyl-carrier-protein] C-acyltransferase (decarboxylating) | 12-methyl-tetra-decanoyl-ACP + H+ + Malonyl-[acyl-carrier protein] => 14-methyl-3-oxo-hexa-decanoyl-ACP + acyl carrier protein + CO2 | cytosol | 2.3.1.41 | SAG0101_RS119195 and (SAG0101_RS119170 or SAG0101_RS114005) | -
14-methyl-3-oxo-hexa-decanoyl-ACPNADP+ oxidoreductase | 14-methyl-3-oxo-hexa-decanoyl-ACP + H+ + NADPH <=> 14-methyl-3-hydroxy-hexa-decanoyl-ACP + NADP+ | cytosol | 1.1.1.100 | SAG0101_RS113970 or SAG0101_RS119175 | -
14-methyl-3-hydroxy-hexa-decanoyl-ACP hydro-lyase | 14-methyl-3-hydroxy-hexa-decanoyl-ACP => 14-methyl-trans-hexa-dec-2-enoyl-ACP + H2O | cytosol | 4.2.1.59 | - | -
14mtpalm2eACP[c][e]:nad[c]P+ oxidoreductase (A-specific) | 14-methyl-trans-hexa-dec-2-enoyl-ACP + H+ + NADPH => 14-methyl-hexa-decanoyl-ACP + NADP+ | cytosol | 1.3.1.10 | - | -
4-methyl-pentanoyl-ACPmalonyl-[acyl-carrier-protein] C-acyltransferase (decarboxylating) | 4-methyl-pentanoyl-ACP + H+ + Malonyl-[acyl-carrier protein] => 6-methyl-3-oxo-heptanoyl-ACP + acyl carrier protein + CO2 | cytosol | 2.3.1.41 | SAG0101_RS119195 and (SAG0101_RS114005 or SAG0101_RS119170) | -
6-methyl-3-oxo-heptanoyl-ACPNADP+ oxidoreductase | 6-methyl-3-oxo-heptanoyl-ACP + H+ + NADPH <=> 6-methyl-3-hydroxy-heptanoyl-ACP + NADP+ | cytosol | 1.1.1.100 | SAG0101_RS119175 or SAG0101_RS113970 | -
6-methyl-heptanoyl-ACPmalonyl-[acyl-carrier-protein] C-acyltransferase (decarboxylating) | 6-methyl-heptanoyl-ACP + H+ + Malonyl-[acyl-carrier protein] => 8-methyl-3-oxo-nonanoyl-ACP + acyl carrier protein + CO2 | cytosol | 2.3.1.41 | SAG0101_RS119195 and (SAG0101_RS119170 or SAG0101_RS114005) | -
8-methyl-3-oxo-nonanoyl-ACPNADP+ oxidoreductase | 8-methyl-3-oxo-nonanoyl-ACP + H+ + NADPH <=> 8-methyl-3-hydroxy-nonanoyl-ACP + NADP+ | cytosol | 1.1.1.100 | SAG0101_RS119175 or SAG0101_RS113970 | -
8-methyl-nonanoyl-ACPmalonyl-[acyl-carrier-protein] C-acyltransferase (decarboxylating) | 8-methyl-nonanoyl-ACP + H+ + Malonyl-[acyl-carrier protein] => 10-methyl-3-oxo-undecanoyl-ACP + acyl carrier protein + CO2 | cytosol | 2.3.1.41 | SAG0101_RS119195 and (SAG0101_RS119170 or SAG0101_RS114005) | -
10-methyl-3-oxo-undecanoyl-ACPNADP+ oxidoreductase | 10-methyl-3-oxo-undecanoyl-ACP + H+ + NADPH <=> 10-methyl-3-hydroxy-undecanoyl-ACP + NADP+ | cytosol | 1.1.1.100 | SAG0101_RS113970 or SAG0101_RS119175 | -
3-hydroxyacyl-CoA dehydratase (3-hydroxyisobutyryl-CoA) | 2-Methylprop-2-enoyl-CoA + H2O => (S)-3-Hydroxyisobutyryl-CoA | cytosol | 4.2.1.17 | WP_000667365.1 | -
2-Methylprop-2-enoyl-CoA (2-Methylbut-2-enoyl-CoA) | 2-methylcrotonoyl-CoA(4-) + H2O <=> (2S,3S)-3-hydroxy-2-methylbutanoyl-CoA(4-) | cytosol | 4.2.1.17 | WP_000667365.1 | -
3-hydroxyacyl-CoA dehydrogenase (2-Methylacetoacetyl-CoA) | (2S,3S)-3-hydroxy-2-methylbutanoyl-CoA(4-) + NAD+ <=> 2-methylacetoacetyl-CoA(4-) + H+ + NADH | cytosol | 1.1.1.35 | (SAG0101_RS117940 and unknown gene) or SAG0101_RS117940 | -
Fatty-Acid- Coenzyme A Ligase (Tetradecanoate) | ATP + CoA + tetradecanoate (n-C14:0) => AMP + Diphosphate + Tetradecanoyl-CoA (n-C14:0CoA) | cytosol | 6.2.1.3 | SAG0101_RS117370 or WP_017647070.1 | -
C160 Fatty Acid Activation | ATP + CoA + Hexadecanoate (n-C16:0) => AMP + Palmitoyl-CoA (n-C16:0CoA) + Diphosphate | cytosol | 6.2.1.3 | SAG0101_RS117370 or WP_017647070.1 | -
Fatty-Acid- Coenzyme A Ligase (Hexadecenoate) | ATP + CoA + Hexadecenoate (n-C16:1) <=> AMP + Hexadecenoyl-CoA (n-C16:1CoA) + Diphosphate | cytosol | - | SAG0101_RS117370 or WP_017647070.1 | -
C180 Fatty Acid Activation | ATP + CoA + octadecanoate (n-C18:0) => AMP + Diphosphate + Stearoyl-CoA (n-C18:0CoA) | cytosol | 6.2.1.3 | WP_017647070.1 or SAG0101_RS117370 | -
C181 Fatty Acid Activation | ATP + CoA + octadecenoate (n-C18:1) => AMP + Octadecenoyl-CoA (n-C18:1CoA) + Diphosphate | cytosol | 6.2.1.3 | WP_017647070.1 or SAG0101_RS117370 | -
fatty-acid--CoA ligase (ANTEISO15) | ATP + CoA + Fatty acid (Anteiso-C15:0) <=> fa4coa,Anteiso-C15:0 CoA Anteisopentadecanoyl-CoA + AMP + Diphosphate | cytosol | 6.2.1.3 | WP_017647070.1 or SAG0101_RS117370 | -
fatty-acid--CoA ligase (ANTEISO17) | ATP + CoA + Fatty acid (Anteiso-C17:0) <=> fa12coa,Anteiso-C17:0 CoA Anteisoheptadecanoyl-CoA + AMP + Diphosphate | cytosol | 6.2.1.3 | WP_017647070.1 or SAG0101_RS117370 | -
fatty-acid--CoA ligase (ISO14) | ATP + CoA + Fatty acid (Iso-C14:0) <=> AMP + fa1coa,Iso-C14:0 CoA Isotetradecanoyl-CoA + Diphosphate | cytosol | 6.2.1.3 | WP_017647070.1 or SAG0101_RS117370 | -
fatty-acid--CoA ligase (ISO15) | ATP + CoA + Fatty acid (Iso-C15:0) <=> AMP + fa3coa,Iso-C15:0 CoA Isopentadecanoyl-CoA + Diphosphate | cytosol | 6.2.1.3 | WP_017647070.1 or SAG0101_RS117370 | -
fatty-acid--CoA ligase (ISO16) | ATP + CoA + Fatty acid (iso-C16:0) <=> AMP + fa6coa,Iso-C16:0 CoA Isohexadecanoyl-CoA + Diphosphate | cytosol | 6.2.1.3 | WP_017647070.1 or SAG0101_RS117370 | -
fatty-acid--CoA ligase (ISO17) | ATP + CoA + Fatty acid (Iso-C17:0) <=> AMP + fa11coa, Iso-C17:0 CoA Isoheptadecanoyl-CoA + Diphosphate | cytosol | 6.2.1.3 | SAG0101_RS117370 or WP_017647070.1 | -
3-hydroxyacyl-CoA dehydrogenase (acetoacetyl-CoA) | Acetoacetyl-CoA + H+ + NADH <=> (S)-3-hydroxybutanoyl-CoA(4-) + NAD+ | cytosol | 1.1.1.35 | (unknown gene and SAG0101_RS117940) or SAG0101_RS117940 | -
3-hydroxyacyl-CoA dehydratase (3-hydroxybutanoyl-CoA) | (S)-3-hydroxybutanoyl-CoA(4-) <=> crotonoyl-CoA(4-) + H2O | cytosol | 4.2.1.17 | WP_000667365.1 | -
3-hydroxyacyl-CoA dehydrogenase (3-oxohexanoyl-CoA) | 3-Oxohexanoyl-CoA + H+ + NADH <=> (S)-3-Hydroxyhexanoyl-CoA + NAD+ | cytosol | 1.1.1.35 | (unknown gene and SAG0101_RS117940) or SAG0101_RS117940 | -
3-hydroxyacyl-CoA dehydrogenase (3-oxooctanoyl-CoA) | 3-Oxooctanoyl-CoA + H+ + NADH <=> (S)-3-Hydroxyoctanoyl-CoA + NAD+ | cytosol | 1.1.1.35 | (SAG0101_RS117940 and unknown gene) or SAG0101_RS117940 | -
3-hydroxyacyl-CoA dehydratase (3-hydroxyoctanoyl-CoA) | (S)-3-Hydroxyoctanoyl-CoA <=> H2O + trans-Oct-2-enoyl-CoA | cytosol | 4.2.1.17 | WP_000667365.1 | -
3-hydroxyacyl-CoA dehydrogenase (3-oxodecanoyl-CoA) | 3-Oxodecanoyl-CoA + H+ + NADH <=> (S)-3-Hydroxydecanoyl-CoA + NAD+ | cytosol | 1.1.1.35 | (unknown gene and SAG0101_RS117940) or SAG0101_RS117940 | -
3-hydroxyacyl-CoA dehydratase (3-hydroxydecanoyl-CoA) | (S)-3-Hydroxydecanoyl-CoA <=> trans-Dec-2-enoyl-CoA + H2O | cytosol | 4.2.1.17 | WP_000667365.1 | -
3-hydroxyacyl-CoA dehydrogenase (3-oxododecanoyl-CoA) | 3-Oxododecanoyl-CoA + H+ + NADH <=> (S)-3-Hydroxydodecanoyl-CoA + NAD+ | cytosol | 1.1.1.35 | (unknown gene and SAG0101_RS117940) or SAG0101_RS117940 | -
3-hydroxyacyl-CoA dehydratase (3-hydroxydodecanoyl-CoA) | (S)-3-Hydroxydodecanoyl-CoA <=> trans-Dodec-2-enoyl-CoA + H2O | cytosol | 4.2.1.17 | WP_000667365.1 | -
3-hydroxyacyl-CoA dehydrogenase (3-oxotetradecanoyl-CoA) | 3-Oxotetradecanoyl-CoA + H+ + NADH <=> (S)-3-Hydroxytetradecanoyl-CoA + NAD+ | cytosol | 1.1.1.35 | (unknown gene and SAG0101_RS117940) or SAG0101_RS117940 | -
3-hydroxyacyl-CoA dehydratase (3-hydroxytetradecanoyl-CoA) | (S)-3-Hydroxytetradecanoyl-CoA <=> H2O + trans-Tetradec-2-enoyl-CoA | cytosol | 4.2.1.17 | WP_000667365.1 | -
3-hydroxyacyl-CoA dehydrogenase (3-oxohexadecanoyl-CoA) | 3-oxopalmitoyl-CoA(4-) + H+ + NADH <=> (S)-3-Hydroxyhexadecanoyl-CoA + NAD+ | cytosol | 1.1.1.35 | (SAG0101_RS117940 and unknown gene) or SAG0101_RS117940 | -
3-hydroxyacyl-CoA dehydratase (3-hydroxyhexadecanoyl-CoA) | (S)-3-Hydroxyhexadecanoyl-CoA <=> H2O + trans-Hexadec-2-enoyl-CoA | cytosol | 4.2.1.17 | WP_000667365.1 | -
3-hydroxyadipyl-CoA dehydrogenase (NADH) | (3S)-3-Hydroxyadipyl-CoA + NAD+ => H+ + NADH + 3-Oxoadipyl-CoA | cytosol | 1.1.1.35 | (unknown gene and SAG0101_RS117940) or SAG0101_RS117940 | -
beta-ketoacyl-ACP synthase | Acetyl-ACP + H+ + Malonyl-[acyl-carrier protein] => acyl carrier protein + Acetoacetyl-ACP + CO2 | cytosol | 2.3.1.41 | (SAG0101_RS119170 or SAG0101_RS114005) and SAG0101_RS119195 | -
3-oxoacyl-[acyl-carrier-protein] reductase (n-C4:0) | Acetoacetyl-ACP + H+ + NADPH <=> (3R)-3-Hydroxyacyl-[acyl-carrier protein] + NADP+ | cytosol | 1.1.1.100 | SAG0101_RS119175 or SAG0101_RS113970 | -
3-hydroxyacyl-[acyl-carrier-protein] dehydratase (n-C4:0) | (3R)-3-Hydroxyacyl-[acyl-carrier protein] => But-2-enoyl-[acyl-carrier protein] + H2O | cytosol | 4.2.1.59 | - | -
enoyl-[acyl-carrier-protein] reductase (NADH) (n-C4:0) | But-2-enoyl-[acyl-carrier protein] + H+ + NADH => Butyryl-ACP (n-C4:0ACP) + NAD+ | cytosol | 1.3.1.9 | - | -
3-oxoacyl-[acyl-carrier-protein] synthase (n-C6:0) | Butyryl-ACP (n-C4:0ACP) + H+ + Malonyl-[acyl-carrier protein] => 3-Oxohexanoyl-[acyl-carrier protein] + acyl carrier protein + CO2 | cytosol | 2.3.1.41 | (SAG0101_RS114005 or SAG0101_RS119170) and SAG0101_RS119195 | -
3-oxoacyl-[acyl-carrier-protein] reductase (n-C6:0) | 3-Oxohexanoyl-[acyl-carrier protein] + H+ + NADPH <=> (R)-3-Hydroxyhexanoyl-[acyl-carrier protein] + NADP+ | cytosol | 1.1.1.100 | SAG0101_RS119175 or SAG0101_RS113970 | -
3-hydroxyacyl-[acyl-carrier-protein] dehydratase (n-C6:0) | (R)-3-Hydroxyhexanoyl-[acyl-carrier protein] => H2O + trans-Hex-2-enoyl-[acyl-carrier protein] | cytosol | 4.2.1.59 | - | -
enoyl-[acyl-carrier-protein] reductase (NADH) (n-C6:0) | H+ + NADH + trans-Hex-2-enoyl-[acyl-carrier protein] => Hexanoyl-ACP (n-C6:0ACP) + NAD+ | cytosol | 1.3.1.9 | - | -
3-oxoacyl-[acyl-carrier-protein] synthase (n-C8:0) | H+ + Hexanoyl-ACP (n-C6:0ACP) + Malonyl-[acyl-carrier protein] => 3-Oxooctanoyl-[acyl-carrier protein] + acyl carrier protein + CO2 | cytosol | 2.3.1.41 | (SAG0101_RS114005 or SAG0101_RS119170) and SAG0101_RS119195 | -
3-oxoacyl-[acyl-carrier-protein] reductase (n-C8:0) | 3-Oxooctanoyl-[acyl-carrier protein] + H+ + NADPH <=> (R)-3-Hydroxyoctanoyl-[acyl-carrier protein] + NADP+ | cytosol | 1.1.1.100 | SAG0101_RS119175 or SAG0101_RS113970 | -
3-hydroxyacyl-[acyl-carrier-protein] dehydratase (n-C8:0) | (R)-3-Hydroxyoctanoyl-[acyl-carrier protein] => H2O + trans-Oct-2-enoyl-[acyl-carrier protein] | cytosol | 4.2.1.59 | - | -
enoyl-[acyl-carrier-protein] reductase (NADH) (n-C8:0) | H+ + NADH + trans-Oct-2-enoyl-[acyl-carrier protein] => NAD+ + Octanoyl-ACP (n-C8:0ACP) | cytosol | 1.3.1.9 | - | -
3-oxoacyl-[acyl-carrier-protein] synthase (n-C10:0) | H+ + Malonyl-[acyl-carrier protein] + Octanoyl-ACP (n-C8:0ACP) => 3-Oxodecanoyl-[acyl-carrier protein] + acyl carrier protein + CO2 | cytosol | 2.3.1.41 | SAG0101_RS119195 and (SAG0101_RS119170 or SAG0101_RS114005) | -
3-oxoacyl-[acyl-carrier-protein] reductase (n-C10:0) | 3-Oxodecanoyl-[acyl-carrier protein] + H+ + NADPH <=> (R)-3-Hydroxydecanoyl-[acyl-carrier protein] + NADP+ | cytosol | 1.1.1.100 | SAG0101_RS113970 or SAG0101_RS119175 | -
3-hydroxyacyl-[acyl-carrier-protein] dehydratase (n-C10:0) | (R)-3-Hydroxydecanoyl-[acyl-carrier protein] => H2O + trans-Dec-2-enoyl-[acyl-carrier protein] | cytosol | 4.2.1.59 | - | -
enoyl-[acyl-carrier-protein] reductase (NADH) (n-C10:0) | H+ + NADH + trans-Dec-2-enoyl-[acyl-carrier protein] => Decanoyl-ACP (n-C10:0ACP) + NAD+ | cytosol | 1.3.1.9 | - | -
3-oxoacyl-[acyl-carrier-protein] synthase (n-C12:0) | Decanoyl-ACP (n-C10:0ACP) + H+ + Malonyl-[acyl-carrier protein] => 3-Oxododecanoyl-[acyl-carrier protein] + acyl carrier protein + CO2 | cytosol | 2.3.1.41 | SAG0101_RS119195 and (SAG0101_RS114005 or SAG0101_RS119170) | -
3-oxoacyl-[acyl-carrier-protein] reductase (n-C12:0) | 3-Oxododecanoyl-[acyl-carrier protein] + H+ + NADPH <=> (R)-3-Hydroxydodecanoyl-[acyl-carrier protein] + NADP+ | cytosol | 1.1.1.100 | SAG0101_RS113970 or SAG0101_RS119175 | -
3-hydroxyacyl-[acyl-carrier-protein] dehydratase (n-C12:0) | (R)-3-Hydroxydodecanoyl-[acyl-carrier protein] => H2O + trans-Dodec-2-enoyl-[acyl-carrier protein] | cytosol | 4.2.1.59 | - | -
enoyl-[acyl-carrier-protein] reductase (NADH) (n-C12:0) | H+ + NADH + trans-Dodec-2-enoyl-[acyl-carrier protein] => Dodecanoyl-ACP (n-C12:0ACP) + NAD+ | cytosol | 1.3.1.9 | - | -
3-oxoacyl-[acyl-carrier-protein] synthase (n-C14:0) | Dodecanoyl-ACP (n-C12:0ACP) + H+ + Malonyl-[acyl-carrier protein] => 3-Oxotetradecanoyl-[acyl-carrier protein] + acyl carrier protein + CO2 | cytosol | 2.3.1.41 | SAG0101_RS119195 and (SAG0101_RS114005 or SAG0101_RS119170) | -
3-oxoacyl-[acyl-carrier-protein] reductase (n-C14:0) | 3-Oxotetradecanoyl-[acyl-carrier protein] + H+ + NADPH <=> (R)-3-Hydroxytetradecanoyl-[acyl-carrier protein] + NADP+ | cytosol | 1.1.1.100 | SAG0101_RS119175 or SAG0101_RS113970 | -
3-hydroxyacyl-[acyl-carrier-protein] dehydratase (n-C14:0) | (R)-3-Hydroxytetradecanoyl-[acyl-carrier protein] => H2O + trans-Tetradec-2-enoyl-[acyl-carrier protein] | cytosol | 4.2.1.59 | - | -
enoyl-[acyl-carrier-protein] reductase (NADH) (n-C14:0) | H+ + NADH + trans-Tetradec-2-enoyl-[acyl-carrier protein] => Myristoyl-ACP (n-C14:0ACP) + NAD+ | cytosol | 1.3.1.9 | - | -
3-oxoacyl-[acyl-carrier-protein] synthase (n-C16:0) | H+ + Malonyl-[acyl-carrier protein] + Myristoyl-ACP (n-C14:0ACP) => 3-Oxohexadecanoyl-[acyl-carrier protein] + acyl carrier protein + CO2 | cytosol | 2.3.1.41 | SAG0101_RS119195 and (SAG0101_RS114005 or SAG0101_RS119170) | -
3-oxoacyl-[acyl-carrier-protein] reductase (n-C16:0) | 3-Oxohexadecanoyl-[acyl-carrier protein] + H+ + NADPH <=> R-3-hydroxypalmitoyl-[acyl-carrier protein] + NADP+ | cytosol | 1.1.1.100 | SAG0101_RS113970 or SAG0101_RS119175 | -
3-hydroxyacyl-[acyl-carrier-protein] dehydratase (n-C16:0) | R-3-hydroxypalmitoyl-[acyl-carrier protein] => H2O + trans-Hexadec-2-enoyl-[acyl-carrier protein] | cytosol | 4.2.1.59 | - | -
enoyl-[acyl-carrier-protein] reductase (NADH) (n-C16:0) | H+ + NADH + trans-Hexadec-2-enoyl-[acyl-carrier protein] => NAD+ + Palmitoyl-ACP (n-C16:0ACP) | cytosol | 1.3.1.9 | - | -
3-oxoacyl-[acyl-carrier-protein] synthase (n-C18:0) | H+ + Malonyl-[acyl-carrier protein] + Palmitoyl-ACP (n-C16:0ACP) => 3-Oxooctadecanoyl-[acyl-carrier protein] + acyl carrier protein + CO2 | cytosol | 2.3.1.41 | SAG0101_RS119195 and (SAG0101_RS114005 or SAG0101_RS119170) | -
3-oxoacyl-[acyl-carrier-protein] reductase (n-C18:0) | 3-Oxooctadecanoyl-[acyl-carrier protein] + H+ + NADPH <=> (R)-3-Hydroxyoctadecanoyl-[acyl-carrier protein] + NADP+ | cytosol | 1.1.1.100 | SAG0101_RS119175 or SAG0101_RS113970 | -
3-hydroxyacyl-[acyl-carrier-protein] dehydratase (n-C18:0) | (R)-3-Hydroxyoctadecanoyl-[acyl-carrier protein] => H2O + trans-octadec-2-enoyl-[acyl-carrier protein] | cytosol | 4.2.1.59 | - | -
enoyl-[acyl-carrier-protein] reductase (NADH) (n-C18:0) | H+ + NADH + trans-octadec-2-enoyl-[acyl-carrier protein] => NAD+ + Octadecanoyl-ACP (n-C18:0ACP) | cytosol | 1.3.1.9 | - | -

Genes: SAG0101_RS113970, SAG0101_RS119175, SAG0101_RS119195, SAG0101_RS119170, SAG0101_RS114005, WP_000667365.1, SAG0101_RS117370, WP_017647070.1, SAG0101_RS117940